One subsystem of KBase model GCF_000344785.1, a genome-scale metabolic model of Corynebacterium callunae DSM 20147: 35 reactions and 26 genes.
The model file names no subsystems; reactions are grouped by the subsystem or pathway that their identifiers have in BiGG, VMH, KEGG or MetaCyc, so a group may be only a fragment of its pathway.

1. ATP:CMP phosphotransferase, EC 2.7.4.14, 2.7.4.25
   ATP + CMP + H+ ⇌ ADP + CDP  (cytosol)
   Genes: H924_RS06645

2. 2'-Deoxycytidine diphosphate:oxidized-thioredoxin 2'-oxidoreductase, EC 1.17.4.1
   CDP + trdrd → H2O + dCDP + trdox  (cytosol)
   Genes: H924_RS10720 and H924_RS10725 and H924_RS10705

3. ATP:dCDP phosphotransferase, EC 2.7.4.6
   ATP + dCDP ⇌ ADP + dCTP  (cytosol)
   Genes: H924_RS10075

4. ATP:dCMP phosphotransferase, EC 2.7.4.14, 2.7.4.25
   ATP + H+ + dCMP ⇌ ADP + dCDP  (cytosol)
   Genes: H924_RS06645

5. NADPH:oxidized-thioredoxin oxidoreductase, EC 1.6.4.5, 1.8.1.9
   NADPH + H+ + trdox ⇌ NADP + trdrd  (cytosol)
   Genes: H924_RS13060

6. 2'-Deoxyuridine 5'-diphosphate:oxidized-thioredoxin 2'-oxidoreductase, EC 1.17.4.1
   UDP + trdrd → H2O + dUDP + trdox  (cytosol)
   Genes: H924_RS10720 and H924_RS10725 and H924_RS10705

7. ATP:dUDP phosphotransferase, EC 2.7.4.6
   ATP + dUDP ⇌ ADP + dUTP  (cytosol)
   Genes: H924_RS10075

8. dUTP nucleotidohydrolase, EC 3.6.1.19, 3.6.1.23
   H2O + dUTP → PPi + 2 H+ + dUMP  (cytosol)
   Genes: H924_RS08080

9. 2'-Deoxyuridine 5'-monophosphate phosphohydrolase, EC 3.1.3.5
   H2O + dUMP → Phosphate + Deoxyuridine  (cytosol)
   Genes: H924_RS01460

10. 5,10-Methylenetetrahydrofolate:dUMP C-methyltransferase, EC 2.1.1.45
   5-10-Methylenetetrahydrofolate + dUMP → dTMP + Dihydrofolate  (cytosol)
   Genes: H924_RS04105

11. Thymidylate 5'-phosphohydrolase, EC 3.1.3.35, 3.1.3.5
   H2O + dTMP → Phosphate + Thymidine  (cytosol)
   Genes: H924_RS01460

12. ATP:dTMP phosphotransferase, EC 2.7.4.12, 2.7.4.13, 2.7.4.9
   ATP + H+ + dTMP ⇌ ADP + dTDP  (cytosol)
   Genes: H924_RS03440

13. ATP:dTDP phosphotransferase, EC 2.7.4.6
   ATP + dTDP ⇌ ADP + TTP  (cytosol)
   Genes: H924_RS10075

14. ATP:CDP phosphotransferase, EC 2.7.4.6
   ATP + CDP ⇌ ADP + CTP  (cytosol)
   Genes: H924_RS10075

15. UTP:ammonia ligase(ADP-forming), EC 6.3.4.2
   ATP + NH3 + UTP ⇌ ADP + Phosphate + CTP + 2 H+  (cytosol)
   Genes: H924_RS06600

16. 2'-Deoxycytidine 5'-monophosphate phosphohydrolase, EC 3.1.3.-, 3.1.3.5
   H2O + dCMP → Phosphate + Deoxycytidine  (cytosol)
   Genes: H924_RS01460

17. Cytosine aminohydrolase, EC 3.5.4.1
   H2O + H+ + Cytosine → NH3 + Uracil  (cytosol)
   Genes: H924_RS00535

18. uracil hydro-lyase (adding D-ribose 5-phosphate;pseudouridine-5'-phosphate-forming), EC 3.2.-.-, 4.2.1.70
   Uracil + ribose-5-phosphate → H2O + Pseudouridine 5'-phosphate  (cytosol)
   Genes: (H924_RS08435 and H924_RS02680) or (H924_RS09080 and H924_RS06640)

19. UMP:diphosphate phospho-alpha-D-ribosyltransferase, EC 2.4.2.9
   Uracil + PRPP → PPi + H+ + UMP  (cytosol)
   Genes: H924_RS07705 and H924_RS03210

20. Uridine 5'-monophosphate phosphohydrolase, EC 3.1.3.5
   H2O + UMP → Phosphate + Uridine  (cytosol)
   Genes: H924_RS01460

21. ATP:UMP phosphotransferase, EC 2.7.4.14, 2.7.4.22, 2.7.4.4
   ATP + H+ + UMP → ADP + UDP  (cytosol)

22. 5,6-Dihydrouracil:NADP+ oxidoreductase, EC 1.3.1.2
   NADP + Hydrouracil ⇌ NADPH + H+ + Uracil  (cytosol)
   Genes: H924_RS00185

23. Orotidine-5'-phosphate:diphosphate phospho-alpha-D-ribosyl-transferase, EC 2.4.2.10
   PRPP + Orotate → PPi + H+ + Orotidylic acid  (cytosol)
   Genes: H924_RS11815

24. orotidine-5'-phosphate carboxy-lyase (UMP-forming), EC 4.1.1.23
   H+ + Orotidylic acid → CO2 + UMP  (cytosol)
   Genes: H924_RS07680

25. (S)-Dihydroorotate amidohydrolase, EC 3.5.2.3
   H2O + S-Dihydroorotate ⇌ H+ + N-Carbamoyl-L-aspartate  (cytosol)
   Genes: H924_RS07695

26. Cytidine-5'-monophosphate phosphohydrolase, EC 3.1.3.5, 3.1.3.91
   H2O + CMP → Phosphate + Cytidine  (cytosol)
   Genes: H924_RS01460

27. ITP:cytidine 5'-phosphotransferase, EC 2.7.1.48
   ITP + Cytidine ⇌ CMP + H+ + IDP  (cytosol)
   Genes: H924_RS06645

28. 5-Methylcytosine aminohydrolase, EC 3.5.4.1
   H2O + H+ + 5-Methylcytosine → NH3 + Thymine  (cytosol)
   Genes: H924_RS00535

29. 5,6-Dihydrothymine:NADP+ oxidoreductase, EC 1.3.1.2
   NADP + Dihydrothymine ⇌ NADPH + H+ + Thymine  (cytosol)
   Genes: H924_RS00185

30. hydrogen-carbonate:L-glutamine amido-ligase (ADP-forming, carbamate-phosphorylating), EC 6.3.5.5
   H2O + 2 ATP + L-Glutamine + H2CO3 → 2 ADP + Phosphate + L-Glutamate + 2 H+ + Carbamoylphosphate  (cytosol)
   Genes: H924_RS07690 and H924_RS07685

31. Carbamoyl-phosphate:L-aspartate carbamoyltransferase, EC 2.1.3.2
   L-Aspartate + Carbamoylphosphate → Phosphate + H+ + N-Carbamoyl-L-aspartate  (cytosol)
   Genes: H924_RS07700

32. 5,6-Dihydrouracil amidohydrolase, EC 3.5.2.2
   H2O + Hydrouracil → H+ + 3-Ureidopropanoate  (cytosol)
   Genes: H924_RS00160

33. 5,6-Dihydrothymine amidohydrolase, EC 3.5.2.2
   H2O + Dihydrothymine → H+ + 3-Ureidoisobutyrate  (cytosol)
   Genes: H924_RS00160

34. ATP:UDP phosphotransferase, EC 2.7.4.6
   ATP + UDP ⇌ ADP + UTP  (cytosol)
   Genes: H924_RS10075

35. UTP:L-glutamine amido-ligase (ADP-forming), EC 6.3.4.2
   H2O + ATP + L-Glutamine + UTP → ADP + Phosphate + L-Glutamate + CTP + 2 H+  (cytosol)
   Genes: H924_RS06600

Subsystem: Pyrimidine metabolism